Glutamicibacter_sp_S1_bc1_testmultiplegenomes (TheMEMOLab/SalmonMicrobialGenomeAtlas_SMGA): L-idonate degradation
Organism: an organism or community that the file does not name
3 reactions and 2 genes.
The model file names no subsystems; reactions are grouped by the subsystem or pathway that their identifiers have in BiGG, VMH, KEGG or MetaCyc, so a group may be only a fragment of its pathway.

1. D Gluconate NADP plus 5 oxidoreductase, EC 1.1.1.69
   NADP+ + D-Gluconate <-> H+ + NADPH + 5-Dehydro-D-gluconate  (cytosol)
   Genes: Glutamicibacter_sp._S1_bc1__testmultiplegenomes.RAST.CDS.1275

2. L Idonate NAD oxidoreductase, EC 1.1.1.264, 1.1.1.366
   NAD+ + L-Idonate <-> H+ + NADH + 5-Dehydro-D-gluconate  (cytosol)
   Genes: Glutamicibacter_sp._S1_bc1__testmultiplegenomes.RAST.CDS.1274

3. L idonate NADP oxidoreductase, EC 1.1.1.128, 1.1.1.264
   NADP+ + L-Idonate <-> H+ + NADPH + 5-Dehydro-D-gluconate  (cytosol)
   Genes: Glutamicibacter_sp._S1_bc1__testmultiplegenomes.RAST.CDS.1274